# Pinene, camphor and geraniol degradation - Enterobacter sp. E20
KEGG pathway enx00907
Organism: Enterobacter sp. E20 (Prokaryotes > Bacteria > Enterobacteria > Enterobacter)
Genes are placed on KEGG's reference pathway by orthology. The organism may not use every step.
Only part of this genome's gene assignments is listed here.
Class: Metabolism > Metabolism of terpenoids and polyketides

Reactions:
  Geraniol => Geranial. Geraniol + NADP+ <=> Geranial + NADPH + H+ (R03581, EC 1.1.1.183). Catalysed by alcohol/geraniol dehydrogenase (NADP+): NI40_019875.
  7-Methyl-3-oxo-6-octenoyl-CoA => 5-Methylhex-4-enoyl-CoA. 7-Methyl-3-oxo-6-octenoyl-CoA + CoA <=> 5-Methylhex-4-enoyl-CoA + Acetyl-CoA (R08091, EC 2.3.1.16). Catalysed by acetyl-CoA acyltransferase: fadI (NI40_015840), fadA (NI40_021185).
  (2E)-5-Methylhexa-2,4-dienoyl-CoA => 3-Hydroxy-5-methylhex-4-enoyl-CoA. (2E)-5-Methylhexa-2,4-dienoyl-CoA + H2O <=> 3-Hydroxy-5-methylhex-4-enoyl-CoA (R08093, EC 4.2.1.17). Catalysed by enoyl-CoA hydratase: NI40_010455; 3-hydroxyacyl-CoA dehydrogenase / enoyl-CoA hydratase / 3-hydroxybutyryl-CoA epimerase: fadJ (NI40_015835); 3-hydroxyacyl-CoA dehydrogenase / enoyl-CoA hydratase / 3-hydroxybutyryl-CoA epimerase / enoyl-CoA isomerase: fadB (NI40_021180).
  3-Hydroxy-5-methylhex-4-enoyl-CoA => 5-Methyl-3-oxo-4-hexenoyl-CoA. 3-Hydroxy-5-methylhex-4-enoyl-CoA + NAD+ <=> 5-Methyl-3-oxo-4-hexenoyl-CoA + NADH + H+ (R08094, EC 1.1.1.35). Catalysed by 3-hydroxyacyl-CoA dehydrogenase / enoyl-CoA hydratase / 3-hydroxybutyryl-CoA epimerase: fadJ; 3-hydroxyacyl-CoA dehydrogenase / enoyl-CoA hydratase / 3-hydroxybutyryl-CoA epimerase / enoyl-CoA isomerase: fadB.
  5-Methyl-3-oxo-4-hexenoyl-CoA => 3-Methylcrotonyl-CoA. 5-Methyl-3-oxo-4-hexenoyl-CoA + CoA <=> 3-Methylcrotonyl-CoA + Acetyl-CoA (R08095, EC 2.3.1.16). Catalysed by acetyl-CoA acyltransferase: fadI, fadA.
  cis-2-Methyl-5-isopropylhexa-2,5-dienoyl-CoA => 3-Hydroxy-2,6-dimethyl-5-methylene-heptanoyl-CoA. cis-2-Methyl-5-isopropylhexa-2,5-dienoyl-CoA + H2O <=> 3-Hydroxy-2,6-dimethyl-5-methylene-heptanoyl-CoA (R06411, EC 4.2.1.17). Catalysed by enoyl-CoA hydratase: NI40_010455; 3-hydroxyacyl-CoA dehydrogenase / enoyl-CoA hydratase / 3-hydroxybutyryl-CoA epimerase: fadJ; 3-hydroxyacyl-CoA dehydrogenase / enoyl-CoA hydratase / 3-hydroxybutyryl-CoA epimerase / enoyl-CoA isomerase: fadB.
  trans-2-Methyl-5-isopropylhexa-2,5-dienoyl-CoA => 3-Hydroxy-2,6-dimethyl-5-methylene-heptanoyl-CoA. trans-2-Methyl-5-isopropylhexa-2,5-dienoyl-CoA + H2O <=> 3-Hydroxy-2,6-dimethyl-5-methylene-heptanoyl-CoA (R06412, EC 4.2.1.17). Catalysed by enoyl-CoA hydratase: NI40_010455; 3-hydroxyacyl-CoA dehydrogenase / enoyl-CoA hydratase / 3-hydroxybutyryl-CoA epimerase: fadJ; 3-hydroxyacyl-CoA dehydrogenase / enoyl-CoA hydratase / 3-hydroxybutyryl-CoA epimerase / enoyl-CoA isomerase: fadB.
  Nerol => cis-Citral. Nerol + NADP+ <=> cis-Citral + NADPH + H+ (R08083, EC 1.1.1.183). Catalysed by alcohol/geraniol dehydrogenase (NADP+): NI40_019875.
